Phosphonate and phosphinate metabolism in Stenotrophomonas maltophilia D457
Subsystem of Path2Models BMID000000142252, a genome-scale metabolic model of Stenotrophomonas maltophilia D457. It holds 2 reactions and 2 genes.
The model assigns no subsystems; reactions are grouped by the KEGG pathway of their KEGG reaction, so a group may be only a fragment of its pathway. Arrows are two-way because the pipeline did not curate directions.

- H2O + hydrogen phosphonatoacetate(2-) <=> H(+) + acetate + phosphate in the intracellular. Phosphonoacetate phosphonohydrolase (EC 3.11.1.2), encoded by SMD_3089.
- H(+) + CoA + N-acetyl demethylphosphinothricin <=> acetyl-CoA(4-) + demethyl-phosphinothricin in the intracellular. acetyl-CoA:demethylphosphinothricin N-acetyltransferase (EC 2.3.1.-), encoded by SMD_1833.